m9-EX_glyc_e:5.0-deletion_Ar1Context_Model (extrevaro/e-merlin): Citric Acid Cycle
Organism: Escherichia coli str. K-12 substr. MG1655
10 reactions and 14 genes.
The model file names no subsystems; reactions are grouped by the subsystem or pathway that their identifiers have in BiGG, VMH, KEGG or MetaCyc, so a group may be only a fragment of its pathway.

1. Fumarate reductase (FRD2)
   Fumarate + Menaquinol 8 → Menaquinone 8 + Succinate  (cytosol)
   Genes: frdD and frdC and frdB and frdA

2. Succinyl-CoA synthetase (ADP-forming) (SUCOAS), EC 6.2.1.5
   ATP C10H12N5O13P3 + CoA + Succinate ⇌ ADP C10H12N5O10P2 + Phosphate + Succinyl-CoA  (cytosol)
   Genes: sucC and sucD

3. Fumarate reductase (FRD3), EC 1.3.99.1
   2-Demethylmenaquinol 8 + Fumarate → 2-Demethylmenaquinone 8 + Succinate  (cytosol)
   Genes: frdD and frdC and frdB and frdA

4. Fumarase (FUM), EC 4.2.1.2
   Fumarate + H2O ⇌ L-Malate  (cytosol)
   Genes: fumC or fumA or fumB

5. Malate dehydrogenase (MDH), EC 1.1.1.299, 1.1.1.37
   L-Malate + NAD+ ⇌ H+ + NADH + Oxaloacetate  (cytosol)
   Genes: mdh

6. Citrate synthase (CS), EC 2.3.3.1, 2.3.3.16, 2.3.3.3
   Acetyl-CoA + H2O + Oxaloacetate → Citrate + CoA + H+  (cytosol)
   Genes: gltA

7. Aconitase (half-reaction A, Citrate hydro-lyase) (ACONTa), EC 4.2.1.3
   Citrate ⇌ Cis-Aconitate + H2O  (cytosol)
   Genes: acnB or acnA

8. Aconitase (half-reaction B, Isocitrate hydro-lyase) (ACONTb), EC 4.2.1.3
   Cis-Aconitate + H2O ⇌ Isocitrate  (cytosol)
   Genes: acnB or acnA

9. Isocitrate dehydrogenase (NADP) (ICDHyr), EC 1.1.1.42
   Isocitrate + NADP+ ⇌ 2-Oxoglutarate + CO2 + NADPH  (cytosol)
   Genes: icd

10. Malate oxidase (MOX), EC 1.1.5.4
   L-Malate + O2 ⇌ Hydrogen peroxide + Oxaloacetate  (cytosol)